# Cardiolipin Biosynthesis CL(18:4(6Z,9Z,12Z,15Z)/20:5(5Z,8Z,11Z,14Z,17Z)/14:0/22:5(7Z,10Z,13Z,16Z,19Z)) (SMP0220256)

Organism: Homo sapiens
Category: Metabolite Pathway / Metabolic

## Reactions among these elements
1. Dihydroxyacetone phosphate + NADH => Glycerol 3-phosphate + NAD; enzyme: Glycerol-3-phosphate dehydrogenase [NAD(+)], cytoplasmic (GPD1)
2. Stearidonoyl-CoA + Glycerol 3-phosphate => Coenzyme A + LysoPA(18:4(6Z,9Z,12Z,15Z)/0:0); enzyme: Glycerol-3-phosphate acyltransferase (GPAM)
3. LysoPA(18:4(6Z,9Z,12Z,15Z)/0:0) + Eicosapentaenoyl-CoA => Coenzyme A + PA(18:4(6Z,9Z,12Z,15Z)/20:5(5Z,8Z,11Z,14Z,17Z)); enzyme: 1-Acyl-sn-glycerol-3-phosphate acyltransferase epsilon

## Proteins
Glycerol-3-phosphate dehydrogenase [NAD(+)], cytoplasmic (GPD1, P21695); 1-Acyl-sn-glycerol-3-phosphate acyltransferase epsilon (AGPAT5, Q9NUQ2); Phosphatidate cytidylyltransferase 2 (CDS2, O95674); CDP-diacylglycerol--glycerol-3-phosphate 3-phosphatidyltransferase, mitochondrial (PGS1, Q32NB8); Phosphatidylglycerophosphatase and protein-tyrosine phosphatase 1 (PTPMT1, Q8WUK0); Cardiolipin synthase (CRLS1, Q9UJA2); Glycerol-3-phosphate acyltransferase

## Genes in the diagram
GPAM

## Metabolites
Coenzyme A; Cytidine monophosphate; Cytidine triphosphate; Dihydroxyacetone phosphate; Eicosapentaenoyl-CoA; Glycerol 3-phosphate; Hydrogen Ion; LysoPA(18:4(6Z,9Z,12Z,15Z)/0:0); NAD; NADH; PA(18:4(6Z,9Z,12Z,15Z)/20:5(5Z,8Z,11Z,14Z,17Z)); PG(16:0/16:0); Phosphate; Pyrophosphate; Stearidonoyl-CoA; Water

## Description
Cardiolipin (CL) is an important component of the inner mitochondrial membrane where it constitutes about 20% of the total lipid composition. It is essential for the optimal function of numerous enzymes that are involved in mitochondrial energy metabolism (Wikipedia). Cardiolipin biosynthesis occurs mainly in the mitochondria, but there also exists an alternative synthesis route for CDP-diacylglycerol that takes place in the endoplasmic reticulum. This second route may supplement this pathway. All membrane-localized enzymes are coloured dark green in the image. First, dihydroxyacetone phosphate (or glycerone phosphate) from glycolysis is used by the cytosolic enzyme glycerol-3-phosphate dehydrogenase [NAD(+)] to synthesize sn-glycerol 3-phosphate. Second, the mitochondrial outer membrane enzyme glycerol-3-phosphate acyltransferase esterifies an acyl-group to the sn-1 position of sn-glycerol 3-phosphate to form 1-acyl-sn-glycerol 3-phosphate (lysophosphatidic acid or LPA). Third, the enzyme 1-acyl-sn-glycerol-3-phosphate acyltransferase converts LPA into phosphatidic acid (PA or 1,2-diacyl-sn-glycerol 3-phosphate) by esterifying an acyl-group to the sn-2 position of the glycerol backbone. PA is then transferred to the inner mitochondrial membrane to continue cardiolipin synthesis. Fourth, magnesium-dependent phosphatidate cytidylyltransferase catalyzes the conversion of PA into CDP-diacylglycerol. Fifth, CDP-diacylglycerol--glycerol-3-phosphate 3-phosphatidyltransferase synthesizes phosphatidylglycerophosphate (PGP). Sixth, phosphatidylglycerophosphatase and protein-tyrosine phosphatase dephosphorylates PGP to form phosphatidylglycerol (PG). Last, cardiolipin synthase catalyzes the synthesis of cardiolipin by transferring a phosphatidyl group from a second CDP-diacylglycerol to PG. It requires a divalent metal cation cofactor.

## References
PMID 16678169, PMID 21173190, PMID 22409430, PMID 18238778, PMID 16460752, PMID 24549054, PMID 7772607, PMID 14702039, PMID 17974005